Bisphenol degradation in Haemophilus influenzae (strain 86-028NP)
Subsystem of Path2Models BMID000000140815, a genome-scale metabolic model of Haemophilus influenzae (strain 86-028NP). It holds 1 reaction and 1 gene.
The model assigns no subsystems; reactions are grouped by the KEGG pathway of their KEGG reaction, so a group may be only a fragment of its pathway. Arrows are two-way because the pipeline did not curate directions.

- H(+) + NADH(2-) + 4'-hydroxyacetophenone ⇌ 4-(1-hydroxyethyl)phenol + NAD(+) in the intracellular. R06891 (EC 1.1.1.-), encoded by NTHI0063. KEGG R06891.